One subsystem of AGORA 1.03 Clostridium botulinum A str. Hall, a genome-scale metabolic model of Clostridium botulinum A str. Hall: 11 reactions and 1 gene.

1. Chorismate pyruvate lyase, EC 4.1.3.40
   chorismate => 4-hydroxybenzoate + pyruvate  (cytosol)

2. 2 succinyl 6 hydroxy 2 4 cyclohexadiene 1 carboxylate synthase
   2-Oxoglutarate + H+ + Isochorismate <=> 2-Succinyl-6-hydroxy-2,4-cyclohexadiene-1-carboxylate + CO2 + pyruvate  (cytosol)

3. O-succinylbenzoate-CoA synthase, EC 4.2.1.113
   2-Succinyl-6-hydroxy-2,4-cyclohexadiene-1-carboxylate => H2O + o-Succinylbenzoate  (cytosol)

4. o-succinylbenzoate-CoA ligase, EC 6.2.1.26
   ATP + CoA + o-Succinylbenzoate => AMP + Diphosphate + O-Succinylbenzoyl-CoA  (cytosol)

5. naphthoate synthase, EC 4.1.3.36
   O-Succinylbenzoyl-CoA => CoA + 1,4-Dihydroxy-2-naphthoate  (cytosol)

6. 1,4-dihydroxy-2-naphthoate octaprenyltransferase, EC 2.5.1.74
   1,4-Dihydroxy-2-naphthoate + H+ + all-trans-Octaprenyl diphosphate => 2-Demethylmenaquinol 8 + CO2 + Diphosphate  (cytosol)
   Genes: unknown gene

7. isochorismate synthase, EC 5.4.4.2
   chorismate <=> Isochorismate  (cytosol)

8. S-adenosylmethione:2-demthylmenaquinone methyltransferase (menaquinone 7), reversed
   S-Adenosyl-L-homocysteine + H+ + Menaquinone 7 => 2-Demethylmenaquinone 7 + S-Adenosyl-L-methionine  (cytosol)
   Genes: unknown gene

9. 1,4-dihydroxy-2-naphthoate polyprenyltransferase
   2-Demethylmenaquinone 7 + CO2 + NADH + Diphosphate => 1,4-Dihydroxy-2-naphthoate + all-trans-Heptaprenyl diphosphate + NAD+  (cytosol)
   Genes: unknown gene

10. S-adenosylmethione:2-demthylmenaquinone methyltransferase (menaquinone 8)
   2-Demethylmenaquinone 8 + S-Adenosyl-L-methionine <=> S-Adenosyl-L-homocysteine + H+ + Menaquinone 8  (cytosol)
   Genes: g.1489.peg.3382

11. 2-heptaprenyl-1,4-naphthoquinone methyltransferase (EC 2.1.1.163)
   S-Adenosyl-L-methionine + Demethylphylloquinone <=> S-Adenosyl-L-homocysteine + H+ + phylloquinone  (cytosol)
   Genes: g.1489.peg.3382

Subsystem: Ubiquinone and other terpenoid-quinone biosynthesis